Bordetella_SEED_model (cristalzucsd/Achromobacter_xylosoxidans): Tyrosine metabolism
Organism: Achromobacter
11 reactions and 19 genes.
The model file names no subsystems; reactions are grouped by the subsystem or pathway that their identifiers have in BiGG, VMH, KEGG or MetaCyc, so a group may be only a fragment of its pathway.

1. R01647 (R_rxn01203_c0), EC 4.1.2.-
   2,4-Dihydroxyhept-2-enedioate → Pyruvate + 4-Oxobutanoate  (cytosol_0)
   Genes: fig or 222.273.peg.4016
   Note: PROTEIN_ASSOCIATION:fig|222.273.peg.4016

2. Homogentisate oxygen 1 2 oxidoreductase decyclizing (R_rxn01825_c0), EC 1.13.11.5
   O2 + Homogentisate ⇌ H+ + 4-Maleylacetoacetate  (cytosol_0)
   Genes: fig or 222.273.peg.5334 or fig or 222.273.peg.5335
   Note: PROTEIN_ASSOCIATION:(fig|222.273.peg.5334 or fig|222.273.peg.5335)

3. 3 4 Dihydroxyphenylacetate oxygen 2 3 oxidoreductase decyclizing (R_rxn02366_c0), EC 1.13.11.15
   O2 + Homoprotocatechuate → H+ + 5-Carboxymethyl-2-hydroxymuconic semialdehyde  (cytosol_0)
   Genes: fig or 222.273.peg.4011 or fig or 222.273.peg.4011
   Note: PROTEIN_ASSOCIATION:(fig|222.273.peg.4011 or fig|222.273.peg.4011)

4. 5 carboxymethyl 2 hydroxymuconic semialdehyde NAD plus oxidoreductase (R_rxn03055_c0), EC 1.1.1.312, 1.2.1.45, 1.2.1.60
   H2O + NAD + 5-Carboxymethyl-2-hydroxymuconic semialdehyde → 2 H+ + NADH + 5-Carboxymethyl-2-hydroxymuconate  (cytosol_0)
   Genes: fig or 222.273.peg.4012
   Note: PROTEIN_ASSOCIATION:fig|222.273.peg.4012

5. L tyrosine carboxy lyase tyramine forming (R_rxn00529_c0), EC 4.1.1.25, 4.1.1.28
   H+ + L-Tyrosine → CO2 + Tyramine  (cytosol_0)
   Genes: fig or 222.273.peg.5599
   Note: PROTEIN_ASSOCIATION:fig|222.273.peg.5599

6. R04132 (R_rxn02883_c0), EC 4.2.1.-
   2,4-Dihydroxyhept-2-enedioate → H2O + 2-Oxohept-3-enedioate  (cytosol_0)
   Genes: fig or 222.273.peg.4015 or fig or 222.273.peg.3008
   Note: PROTEIN_ASSOCIATION:(fig|222.273.peg.4015 or fig|222.273.peg.3008)

7. 3 4 Dihydroxy L phenylalanine carboxy lyase (R_rxn01499_c0), EC 4.1.1.25, 4.1.1.28
   H+ + L-Dopa ⇌ CO2 + Dopamine  (cytosol_0)
   Genes: fig or 222.273.peg.5599
   Note: PROTEIN_ASSOCIATION:fig|222.273.peg.5599

8. Gentisate oxygen 1 2 oxidoreductase decyclizing (R_rxn01919_c0), EC 1.13.11.4
   O2 + Gentisate ⇌ H+ + Maleylpyruvate  (cytosol_0)
   Genes: fig or 222.273.peg.574 or fig or 222.273.peg.482 or fig or 222.273.peg.3015
   Note: PROTEIN_ASSOCIATION:(fig|222.273.peg.574 or fig|222.273.peg.482 or fig|222.273.peg.3015)

9. 5 oxopent 3 ene 1 2 5 tricarboxylate carboxy lyase (R_rxn03041_c0), EC 4.1.1.68
   H+ + 5-Carboxy-2-oxohept-3-enedioate → CO2 + 2-Hydroxyhepta-2,4-dienedioate  (cytosol_0)
   Genes: fig or 222.273.peg.4013
   Note: PROTEIN_ASSOCIATION:fig|222.273.peg.4013

10. R04134 (R_rxn02885_c0), EC 5.3.2.M1, 5.3.3.-
   2-Hydroxyhepta-2,4-dienedioate → 2-Oxohept-3-enedioate  (cytosol_0)
   Genes: fig or 222.273.peg.4014
   Note: PROTEIN_ASSOCIATION:fig|222.273.peg.4014

11. 3 4 dihydroxyphenylethyleneglycol NAD plus oxidoreductase (R_rxn03333_c0), EC 1.1.1.1
   NAD + 3,4-Dihydroxyphenylethyleneglycol ⇌ H+ + NADH + 3,4-Dihydroxymandelaldehyde  (cytosol_0)
   Genes: fig or 222.273.peg.4225 or fig or 222.273.peg.3134 or fig or 222.273.peg.6042 or fig or 222.273.peg.4820 or fig or 222.273.peg.2360
   Note: PROTEIN_ASSOCIATION:(fig|222.273.peg.4225 or fig|222.273.peg.3134 or fig|222.273.peg.6042 or fig|222.273.peg.4820 or fig|222.273.peg.2360)

Genes: fig, 222.273.peg.4014, 222.273.peg.4016, 222.273.peg.5334, 222.273.peg.5335, 222.273.peg.4011, 222.273.peg.4012, 222.273.peg.5599, 222.273.peg.4015, 222.273.peg.3008, 222.273.peg.574, 222.273.peg.482, 222.273.peg.3015, 222.273.peg.4013, 222.273.peg.4225, 222.273.peg.3134, 222.273.peg.6042, 222.273.peg.4820, 222.273.peg.2360